Reactions with no subsystem in Acholeplasma brassicae (part 1 of 2)
Subsystem of KBase model GCF_000967915.1, a genome-scale metabolic model of Acholeplasma brassicae. It holds 198 reactions and 135 genes.

reaction | equation | compartment | EC | gene rule | PMID
rxn05457_c0: [Acyl-carrier-protein] acetyltransferase | CoA + Myristoyl-ACP ⇌ Myristoyl-CoA + ACP | cytosol | - | BN853_RS01875 | -
rxn10203_c0: myristoyl-glycerol-3-phosphate O-acyltransferase | Glycerol-3-phosphate + Myristoyl-CoA → CoA + 1-tetradecanoyl-sn-glycerol 3-phosphate | cytosol | 2.3.1.15 | BN853_RS01820 and BN853_RS04480 | -
rxn10212_c0: myristoyl-1-acylglycerol-3-phosphate O-acyltransferase | H+ + Myristoyl-CoA + 1-tetradecanoyl-sn-glycerol 3-phosphate → CoA + 1,2-ditetradecanoyl-sn-glycerol 3-phosphate | cytosol | 2.3.1.51 | BN853_RS03985 and BN853_RS01710 | -
rxn05459_c0: stearyl-ACP:[acyl-carrier-protein] transferase | CoA + H+ + Octodecanoyl-ACP ⇌ strcoa + ACP | cytosol | 2.3.1.3 | BN853_RS01875 | -
rxn10213_c0: stearoyl-1-acylglycerol-3-phosphate O-acyltransferase | H+ + strcoa + 1-octadecanoyl-sn-glycerol 3-phosphate → CoA + 1,2-dioctadecanoyl-sn-glycerol 3-phosphate | cytosol | 2.3.1.51 | BN853_RS03985 and BN853_RS01710 | -
rxn05453_c0: 13-methyl-tetra-decanoyl-ACP:[acyl-carrier-protein] transferase | CoA + 2 H+ + 13-methyl-tetra-decanoyl-ACP ⇌ fa3coa + ACP | cytosol | 2.3.1.0 | BN853_RS01875 | -
rxn10208_c0: isopentadecanoyl-glycerol-3-phosphate O-acyltransferase | Glycerol-3-phosphate + fa3coa → CoA + 1-isopentadecanoyl-sn-glycerol 3-phosphate | cytosol | 2.3.1.15 | BN853_RS01820 and BN853_RS04480 | -
rxn10217_c0: isopentadecanoyl-1-acylglycerol-3-phosphate O-acyltransferase | fa3coa + 1-isopentadecanoyl-sn-glycerol 3-phosphate → CoA + H+ + 1,2-diisopentadecanoyl-sn-glycerol 3-phosphate | cytosol | 2.3.1.51 | BN853_RS03985 and BN853_RS01710 | -
rxn10223_c0: isopentadecanoyl-phosphatidate cytidylyltransferase | CTP + 1,2-diisopentadecanoyl-sn-glycerol 3-phosphate ⇌ PPi + H+ + CDP-1,2-diisopentadecanoylglycerol | cytosol | 2.7.7.41 | BN853_RS06780 | -
rxn10262_c0: isopentadecanoyl-CDPdiacylglycerol:sn-glycerol-3-phosphate 3-phosphatidyltransferase | Glycerol-3-phosphate + CDP-1,2-diisopentadecanoylglycerol ⇌ CMP + Diisopentadecanoylphosphatidylglycerophosphate | cytosol | 2.7.8.5 | BN853_RS05160 | -
rxn05358_c0: 2-methylbutanoyl-CoA:[acyl-carrier-protein] transferase | 2-Methylbutyryl-CoA + ACP ⇌ CoA + H+ + 2-methylbutyryl-ACP | cytosol | 2.3.1.0 | BN853_RS01875 | -
rxn05359_c0: 4-methyl-3-oxo-hexanoyl-ACP:malonyl-[acyl-carrier-protein] C-acyltransferase (decarboxylating) | Malonyl-acyl-carrierprotein- + 2-methylbutyryl-ACP → CO2 + ACP + 4-methyl-3-oxo-hexanoyl-ACP | cytosol | 2.3.1.0 | BN853_RS01865 and BN853_RS01885 | -
rxn05408_c0: 2-methylpropionyl-CoA:[acyl-carrier-protein] transferase | Isobutyryl-CoA + ACP ⇌ CoA + H+ + isobutyryl-ACP | cytosol | 2.3.1.0 | BN853_RS01875 | -
rxn05409_c0: 2-methylpropionyl-ACP:malonyl-[acyl-carrier-protein] C-acyltransferase (decarboxylating) | Malonyl-acyl-carrierprotein- + isobutyryl-ACP → CO2 + ACP + 4-methyl-3-oxo-pentanoyl-ACP | cytosol | 2.3.1.0 | BN853_RS01865 and BN853_RS01885 | -
rxn05452_c0: 14-methyl-hexa-decanoyl-ACP:[acyl-carrier-protein] transferase | CoA + 2 H+ + 14-methyl-hexa-decanoyl-ACP ⇌ fa12coa + ACP | cytosol | 2.3.1.0 | BN853_RS01875 | -
rxn10215_c0: anteisoheptadecanoyl-1-acylglycerol-3-phosphate O-acyltransferase | fa12coa + 1-anteisoheptadecanoyl-sn-glycerol 3-phosphate → CoA + H+ + 1,2-dianteisoheptadecanoyl-sn-glycerol 3-phosphate | cytosol | 2.3.1.51 | BN853_RS03985 and BN853_RS01710 | -
rxn10221_c0: anteisoheptadecanoyl-phosphatidate cytidylyltransferase | CTP + 1,2-dianteisoheptadecanoyl-sn-glycerol 3-phosphate ⇌ PPi + H+ + CDP-1,2-dianteisoheptadecanoylglycerol | cytosol | 2.7.7.41 | BN853_RS06780 | -
rxn10260_c0: anteisoheptadecanoyl-CDPdiacylglycerol:sn-glycerol-3-phosphate 3-phosphatidyltransferase | Glycerol-3-phosphate + CDP-1,2-dianteisoheptadecanoylglycerol ⇌ CMP + Dianteisoheptadecanoylphosphatidylglycerophosphate | cytosol | 2.7.8.5 | BN853_RS05160 | -
rxn10266_c0: anteisoheptadecanoyl-Phosphatidylglycerophosphate phosphohydrolase | H2O + Dianteisoheptadecanoylphosphatidylglycerophosphate → Phosphate + H+ + Dianteisoheptadecanoylphosphatidylglycerol | cytosol | 3.1.3.27 | - | -
rxn10338_c0: anteisoheptadecanoyl-cardiolipin synthase | 2 Dianteisoheptadecanoylphosphatidylglycerol ⇌ Glycerol + Anteisoheptadecanoylcardiolipin (B. subtilis) | cytosol | - | BN853_RS05005 | -
rxn10336_c0: stearoyl-cardiolipin synthase | 2 Phosphatidylglycerol dioctadecanoyl ⇌ Glycerol + Stearoylcardiolipin (B. subtilis) | cytosol | - | BN853_RS05005 | -
rxn10337_c0: isoheptadecanoyl-cardiolipin synthase | 2 Diisoheptadecanoylphosphatidylglycerol ⇌ Glycerol + Isoheptadecanoylcardiolipin (B. subtilis) | cytosol | - | BN853_RS05005 | -
rxn10335_c0: myristoyl-cardiolipin synthase | 2 Phosphatidylglycerol ditetradecanoyl ⇌ Glycerol + Myristoylcardiolipin (B. subtilis) | cytosol | - | BN853_RS05005 | -
rxn10342_c0: isohexadecanoyl-cardiolipin synthase | 2 Diisohexadecanoylphosphatidylglycerol ⇌ Glycerol + Isohexadecanoylcardiolipin (B. subtilis) | cytosol | - | BN853_RS05005 | -
rxn10340_c0: isopentadecanoyl-cardiolipin synthase | 2 Diisopentadecanoylphosphatidylglycerol ⇌ Glycerol + Isopentadecanoylcardiolipin (B. subtilis) | cytosol | - | BN853_RS05005 | -
rxn10334_c0: palmitoyl-cardiolipin synthase | 2 Phosphatidylglycerol dihexadecanoyl ⇌ Glycerol + Palmitoylcardiolipin (B. subtilis) | cytosol | - | BN853_RS05005 | -
rxn10339_c0: isotetradecanoyl-cardiolipin synthase | 2 Diisotetradecanoylphosphatidylglycerol ⇌ Glycerol + Isotetradecanoylcardiolipin (B. subtilis) | cytosol | - | BN853_RS05005 | -
rxn10341_c0: anteisopentadecanoyl-cardiolipin synthase | 2 Dianteisopentadecanoylphosphatidylglycerol ⇌ Glycerol + Anteisopentadecanoylcardiolipin (B. subtilis) | cytosol | - | BN853_RS05005 | -
bio1_biomass: GramPositiveBiomass auto biomass | 41.2914 ATP + 0.00793966 NAD + 0.00793966 NADP + 0.00793966 CoA + 0.00793966 FAD + 0.00793966 Pyridoxal phosphate + 0.00793966 S-Adenosyl-L-methionine + 0.261005 L-Glutamate + 0.00793966 Heme + 0.00793966 Mn2+ + 0.409331 Glycine + 0.00793966 Zn2+ + 0.267561 L-Alanine + 0.0424026 GTP + 0.323695 L-Lysine + 0.148326 L-Aspartate + 0.00793966 GSH + 0.00793966 Sulfate + 0.193398 L-Arginine + 0.0261242 CTP + 0.261005 L-Glutamine + 0.216753 L-Serine + 0.00793966 TPP + 0.00793966 Cu2+ + 0.113498 L-Methionine + 0.0282247 UTP + 0.00793966 Ca2+ + 0.0544956 L-Tryptophan + 0.176189 L-Phenylalanine + 41.257 H+ + 0.11104 L-Tyrosine + 0.056954 L-Cysteine + 0.00793966 Tetrahydrofolate + 0.00793966 Cl- + 0.34746 L-Leucine + 0.0172552 dATP + 0.00793966 Putrescine + 0.0819482 L-Histidine + 0.161028 L-Proline + 0.148326 L-Asparagine + 0.00793966 Co2+ + 0.307716 L-Valine + 0.186842 L-Threonine + 0.00793966 Calomide + 0.00793966 10-Formyltetrahydrofolate + 0.00793966 K+ + 0.00793966 Riboflavin + 0.00962208 dGTP + 0.00793966 Mg + 0.00793966 Spermidine + 0.270429 L-Isoleucine + 0.00793966 5-Methyltetrahydrofolate + 0.00962208 dCTP + 0.0172552 TTP + 0.00793966 Siroheme + 0.00180606 Bactoprenyl diphosphate + 0.00793966 Fe2+ + 0.00793966 fe3 + 0.00180606 tcam + 0.00793966 ACP + 0.00793966 2-Demethylmenaquinone 8 + 0.00793966 Menaquinone 8 + 0.00858713 phosphatidylethanolamine dioctadecanoyl + 0.00858713 Phosphatidylglycerol dioctadecanoyl + 0.00793966 Ubiquinone-8 + 0.00180606 Peptidoglycan polymer (n subunits) + 0.00180606 glycerol teichoic acid (n=45), linked, unsubstituted + 0.00180606 glycerol teichoic acid (n=45), linked, D-ala substituted + 0.00180606 glycerol teichoic acid (n=45), linked, glucose substituted + 0.00858713 Diisoheptadecanoylphosphatidylethanolamine + 0.00858713 Dianteisoheptadecanoylphosphatidylethanolamine + 0.00858713 Diisoheptadecanoylphosphatidylglycerol + 0.00858713 Dianteisoheptadecanoylphosphatidylglycerol + 0.00180606 Stearoyllipoteichoic acid (n=24), linked, unsubstituted + 0.00180606 Isoheptadecanoyllipoteichoic acid (n=24), linked, unsubstituted + 0.00180606 Anteisoheptadecanoyllipoteichoic acid (n=24), linked, unsubstituted + 0.00180606 Stearoyllipoteichoic acid (n=24), linked, glucose substituted + 0.00180606 Isoheptadecanoyllipoteichoic acid (n=24), linked, glucose substituted + 0.00180606 Anteisoheptadecanoyllipoteichoic acid (n=24), linked, glucose substituted + 0.00180606 Stearoyllipoteichoic acid (n=24), linked, N-acetyl-D-glucosamine + 0.00180606 Isoheptadecanoyllipoteichoic acid (n=24), linked, N-acetyl-D-glucosamine + 0.00180606 Anteisoheptadecanoyllipoteichoic acid (n=24), linked, N-acetyl-D-glucosamine + 0.00180606 Stearoyllipoteichoic acid (n=24), linked, D-alanine substituted + 0.00180606 Isoheptadecanoyllipoteichoic acid (n=24), linked, D-alanine substituted + 0.00180606 Anteisoheptadecanoyllipoteichoic acid (n=24), linked, D-alanine substituted + 0.00858713 Stearoylcardiolipin (B. subtilis) + 0.00858713 Isoheptadecanoylcardiolipin (B. subtilis) + 0.00858713 Anteisoheptadecanoylcardiolipin (B. subtilis) + Protein biosynthesis + DNA replication + RNA transcription → 45.354 H2O + 41.257 ADP + 41.2491 Phosphate + 0.184901 PPi + 0.00793966 Dimethylbenzimidazole + 0.00793966 Cobinamide + Biomass + 0.00793966 apo-ACP + 0.00722423 Peptidoglycan polymer (n-1 subunits) | cytosol | - | - | -
rxn10194_c0: Teichoic acid (unsubstituted) export | Prenol-45n teichoic acid + Peptidoglycan polymer (n-1 subunits) → H+ + Undecaprenylphosphate + glycerol teichoic acid (n=45), linked, unsubstituted | cytosol | 3.6.3.40 | - | -
rxn10199_c0: Peptidoglycan subunit synthesis | Undecaprenyl-diphospho-N-acetylmuramoyl--N-acetylglucosamine-L-ala-D-glu-meso-2-6-diaminopimeloyl-D-ala-D-ala + Peptidoglycan polymer (n-1 subunits) → Bactoprenyl diphosphate + Peptidoglycan polymer (n subunits) | cytosol | - | - | -
rxn10195_c0: Teichoic acid (glucose substituted) export | Prenol-45n teichoic acid-glucose substituted + Peptidoglycan polymer (n-1 subunits) → H+ + Undecaprenylphosphate + glycerol teichoic acid (n=45), linked, glucose substituted | cytosol | 3.6.3.40 | - | -
rxn10196_c0: Teichoic acid (D-alanine substituted) export | Prenol-45n teichoic acid-alanine substituted + Peptidoglycan polymer (n-1 subunits) → H+ + Undecaprenylphosphate + glycerol teichoic acid (n=45), linked, D-ala substituted | cytosol | 3.6.3.40 | - | -
rxn10227_c0: anteisoheptadecanoyl-CDPdiacylglycerol-serine O-phosphatidyltransferase | L-Serine + CDP-1,2-dianteisoheptadecanoylglycerol → CMP + 2 H+ + Dianteisoheptadecanoylphosphatidylserine | cytosol | 2.7.8.8 | - | -
rxn10233_c0: anteisoheptadecanoyl-phosphatidylserine decarboxylase | 2 H+ + Dianteisoheptadecanoylphosphatidylserine → CO2 + Dianteisoheptadecanoylphosphatidylethanolamine | cytosol | 4.1.1.65 | - | -
rxn10254_c0: anteisoheptadecanoyl-Diacylglycerol kinase | ADP + 1,2-dianteisoheptadecanoyl-sn-glycerol 3-phosphate → ATP + 1,2-Dianteisoheptadecanoyl-sn-glycerol | cytosol | 2.7.1.107 | - | -
rxn10284_c0: anteisoheptadecanoyl-UDP-glucosyltransferase (monoglucosyl) | UDP-glucose + 1,2-Dianteisoheptadecanoyl-sn-glycerol → UDP + Monoglucosyl-1,2 dianteisoheptadecanoylglycerol | cytosol | - | - | -
rxn10275_c0: anteisoheptadecanoyl-UDP-glucosyltransferase (diglucosyl) | UDP-glucose + Monoglucosyl-1,2 dianteisoheptadecanoylglycerol → UDP + Diglucosyl-1,2 dianteisoheptadecanoylglycerol | cytosol | - | - | -
rxn10293_c0: anteisoheptadecanoyl-lipoteichoic acid synthesis (n=24), linked, unsubstituted | 24 CDPglycerol + Diglucosyl-1,2 dianteisoheptadecanoylglycerol → 24 CMP + 24 H+ + Anteisoheptadecanoyllipoteichoic acid (n=24), linked, unsubstituted | cytosol | 2.7.8.12 | - | -
rxn10320_c0: anteisoheptadecanoyl-lipoteichoic acid synthesis (n=24), unlinked, D-alanine substituted | 24 ATP + 24 D-Alanine + Anteisoheptadecanoyllipoteichoic acid (n=24), linked, unsubstituted → 24 PPi + 24 AMP + 48 H+ + Anteisoheptadecanoyllipoteichoic acid (n=24), linked, D-alanine substituted | cytosol | - | - | -
rxn10302_c0: anteisoheptadecanoyl-lipoteichoic acid synthesis (n=24), linked, glucose substituted | 24 UDP-glucose + Anteisoheptadecanoyllipoteichoic acid (n=24), linked, unsubstituted → 24 UDP + Anteisoheptadecanoyllipoteichoic acid (n=24), linked, glucose substituted | cytosol | 2.4.1.52 | - | -
rxn10311_c0: anteisoheptadecanoyl-lipoteichoic acid synthesis (n=24), linked, N-acetylglucosamine substituted | 24 UDP-N-acetylglucosamine + Anteisoheptadecanoyllipoteichoic acid (n=24), linked, unsubstituted → 24 UDP + Anteisoheptadecanoyllipoteichoic acid (n=24), linked, N-acetyl-D-glucosamine | cytosol | 2.7.8.- | - | -
rxn10206_c0: anteisoheptadecanoyl-glycerol-3-phosphate O-acyltransferase | Glycerol-3-phosphate + fa12coa → CoA + 1-anteisoheptadecanoyl-sn-glycerol 3-phosphate | cytosol | 2.3.1.15 | BN853_RS01820 and BN853_RS04480 | -
rxn05451_c0: 12-methyl-tetra-decanoyl-ACP:[acyl-carrier-protein] transferase | CoA + 2 H+ + 12-methyl-tetra-decanoyl-ACP ⇌ fa4coa + ACP | cytosol | 2.3.1.0 | BN853_RS01875 | -
rxn10209_c0: anteisopentadecanoyl-glycerol-3-phosphate O-acyltransferase | Glycerol-3-phosphate + fa4coa → CoA + 1-anteisopentadecanoyl-sn-glycerol 3-phosphate | cytosol | 2.3.1.15 | BN853_RS01820 and BN853_RS04480 | -
rxn10218_c0: anteisopentadecanoyl-1-acylglycerol-3-phosphate O-acyltransferase | fa4coa + 1-anteisopentadecanoyl-sn-glycerol 3-phosphate → CoA + H+ + 1,2-dianteisopentadecanoyl-sn-glycerol 3-phosphate | cytosol | 2.3.1.51 | BN853_RS03985 and BN853_RS01710 | -
rxn10224_c0: anteisopentadecanoyl-phosphatidate cytidylyltransferase | CTP + 1,2-dianteisopentadecanoyl-sn-glycerol 3-phosphate ⇌ PPi + H+ + CDP-1,2-dianteisopentadecanoylglycerol | cytosol | 2.7.7.41 | BN853_RS06780 | -
rxn10263_c0: anteisopentadecanoyl-CDPdiacylglycerol:sn-glycerol-3-phosphate 3-phosphatidyltransferase | Glycerol-3-phosphate + CDP-1,2-dianteisopentadecanoylglycerol ⇌ CMP + Dianteisopentadecanoylphosphatidylglycerophosphate | cytosol | 2.7.8.5 | BN853_RS05160 | -
rxn05455_c0: 12-methyl-tridecanoyl-ACP:[acyl-carrier-protein] transferase | CoA + 2 H+ + 12-methyl-tridecanoyl-ACP ⇌ fa1coa + ACP | cytosol | 2.3.1.0 | BN853_RS01875 | -
rxn10216_c0: isotetradecanoyl-1-acylglycerol-3-phosphate O-acyltransferase | fa1coa + 1-isotetradecanoyl-sn-glycerol 3-phosphate → CoA + H+ + 1,2-diisotetradecanoyl-sn-glycerol 3-phosphate | cytosol | 2.3.1.51 | BN853_RS03985 and BN853_RS01710 | -
rxn10222_c0: isotetradecanoyl-phosphatidate cytidylyltransferase | CTP + 1,2-diisotetradecanoyl-sn-glycerol 3-phosphate ⇌ PPi + H+ + CDP-1,2-diisotetradecanoylglycerol | cytosol | 2.7.7.41 | BN853_RS06780 | -
rxn10261_c0: isotetradecanoyl-CDPdiacylglycerol:sn-glycerol-3-phosphate 3-phosphatidyltransferase | Glycerol-3-phosphate + CDP-1,2-diisotetradecanoylglycerol ⇌ CMP + Diisotetradecanoylphosphatidylglycerophosphate | cytosol | 2.7.8.5 | BN853_RS05160 | -
rxn10207_c0: isotetradecanoyl-glycerol-3-phosphate O-acyltransferase | Glycerol-3-phosphate + fa1coa → CoA + 1-isotetradecanoyl-sn-glycerol 3-phosphate | cytosol | 2.3.1.15 | BN853_RS01820 and BN853_RS04480 | -
rxn05454_c0: 15-methyl-hexa-decanoyl-ACP:[acyl-carrier-protein] transferase | CoA + 2 H+ + 15-methyl-hexa-decanoyl-ACP ⇌ fa11coa + ACP | cytosol | 2.3.1.0 | BN853_RS01875 | -
rxn10205_c0: isoheptadecanoyl-glycerol-3-phosphate O-acyltransferase | Glycerol-3-phosphate + fa11coa → CoA + 1-isoheptadecanoyl-sn-glycerol 3-phosphate | cytosol | 2.3.1.15 | BN853_RS01820 and BN853_RS04480 | -
rxn10214_c0: isoheptadecanoyl-1-acylglycerol-3-phosphate O-acyltransferase | fa11coa + 1-isoheptadecanoyl-sn-glycerol 3-phosphate → CoA + H+ + 1,2-diisoheptadecanoyl-sn-glycerol 3-phosphate | cytosol | 2.3.1.51 | BN853_RS03985 and BN853_RS01710 | -
rxn10220_c0: isoheptadecanoyl-phosphatidate cytidylyltransferase | CTP + 1,2-diisoheptadecanoyl-sn-glycerol 3-phosphate ⇌ PPi + H+ + CDP-1,2-diisoheptadecanoylglycerol | cytosol | 2.7.7.41 | BN853_RS06780 | -
rxn10259_c0: isoheptadecanoyl-CDPdiacylglycerol:sn-glycerol-3-phosphate 3-phosphatidyltransferase | Glycerol-3-phosphate + CDP-1,2-diisoheptadecanoylglycerol ⇌ CMP + Diisoheptadecanoylphosphatidylglycerophosphate | cytosol | 2.7.8.5 | BN853_RS05160 | -
rxn10265_c0: isoheptadecanoyl-Phosphatidylglycerophosphate phosphohydrolase | H2O + Diisoheptadecanoylphosphatidylglycerophosphate → Phosphate + H+ + Diisoheptadecanoylphosphatidylglycerol | cytosol | 3.1.3.27 | - | -
rxn10226_c0: isoheptadecanoyl-CDPdiacylglycerol-serine O-phosphatidyltransferase | L-Serine + CDP-1,2-diisoheptadecanoylglycerol → CMP + 2 H+ + Diisoheptadecanoylphosphatidylserine | cytosol | 2.7.8.8 | - | -
rxn10232_c0: isoheptadecanoyl-phosphatidylserine decarboxylase | 2 H+ + Diisoheptadecanoylphosphatidylserine → CO2 + Diisoheptadecanoylphosphatidylethanolamine | cytosol | 4.1.1.65 | - | -
rxn10253_c0: isoheptadecanoyl-Diacylglycerol kinase | ADP + 1,2-diisoheptadecanoyl-sn-glycerol 3-phosphate → ATP + 1,2-Diisoheptadecanoyl-sn-glycerol | cytosol | 2.7.1.107 | - | -
rxn10283_c0: isoheptadecanoyl-UDP-glucosyltransferase (monoglucosyl) | UDP-glucose + 1,2-Diisoheptadecanoyl-sn-glycerol → UDP + Monoglucosyl-1,2 diisoheptadecanoylglycerol | cytosol | - | - | -
rxn10274_c0: isoheptadecanoyl-UDP-glucosyltransferase (diglucosyl) | UDP-glucose + Monoglucosyl-1,2 diisoheptadecanoylglycerol → UDP + Diglucosyl-1,2 diisoheptadecanoylglycerol | cytosol | - | - | -
rxn10292_c0: isoheptadecanoyl-lipoteichoic acid synthesis (n=24), linked, unsubstituted | 24 CDPglycerol + Diglucosyl-1,2 diisoheptadecanoylglycerol → 24 CMP + 24 H+ + Isoheptadecanoyllipoteichoic acid (n=24), linked, unsubstituted | cytosol | 2.7.8.12 | - | -
rxn10319_c0: isoheptadecanoyl-lipoteichoic acid synthesis (n=24), unlinked, D-alanine substituted | 24 ATP + 24 D-Alanine + Isoheptadecanoyllipoteichoic acid (n=24), linked, unsubstituted → 24 PPi + 24 AMP + 48 H+ + Isoheptadecanoyllipoteichoic acid (n=24), linked, D-alanine substituted | cytosol | - | - | -
rxn10310_c0: isoheptadecanoyl-lipoteichoic acid synthesis (n=24), linked, N-acetylglucosamine substituted | 24 UDP-N-acetylglucosamine + Isoheptadecanoyllipoteichoic acid (n=24), linked, unsubstituted → 24 UDP + Isoheptadecanoyllipoteichoic acid (n=24), linked, N-acetyl-D-glucosamine | cytosol | 2.7.8.- | - | -
rxn10301_c0: isoheptadecanoyl-lipoteichoic acid synthesis (n=24), linked, glucose substituted | 24 UDP-glucose + Isoheptadecanoyllipoteichoic acid (n=24), linked, unsubstituted → 24 UDP + Isoheptadecanoyllipoteichoic acid (n=24), linked, glucose substituted | cytosol | 2.4.1.52 | - | -
rxn05456_c0: 14-methyl-pentadecanoyl-ACP:[acyl-carrier-protein] transferase | CoA + 2 H+ + 14-methyl-pentadecanoyl-ACP ⇌ fa6coa + ACP | cytosol | 2.3.1.0 | BN853_RS01875 | -
rxn10219_c0: isohexadecanoyl-1-acylglycerol-3-phosphate O-acyltransferase | fa6coa + 1-isohexadecanoyl-sn-glycerol 3-phosphate → CoA + H+ + 1,2-diisohexadecanoyl-sn-glycerol 3-phosphate | cytosol | 2.3.1.51 | BN853_RS03985 and BN853_RS01710 | -
rxn10225_c0: isohexadecanoyl-phosphatidate cytidylyltransferase | CTP + 1,2-diisohexadecanoyl-sn-glycerol 3-phosphate ⇌ PPi + H+ + CDP-1,2-diisohexadecanoylglycerol | cytosol | 2.7.7.41 | BN853_RS06780 | -
rxn10264_c0: isohexadecanoyl-CDPdiacylglycerol:sn-glycerol-3-phosphate 3-phosphatidyltransferase | Glycerol-3-phosphate + CDP-1,2-diisohexadecanoylglycerol ⇌ CMP + Diisohexadecanoylphosphatidylglycerophosphate | cytosol | 2.7.8.5 | BN853_RS05160 | -
rxn10210_c0: isohexadecanoyl-glycerol-3-phosphate O-acyltransferase | Glycerol-3-phosphate + fa6coa → CoA + 1-isohexadecanoyl-sn-glycerol 3-phosphate | cytosol | 2.3.1.15 | BN853_RS01820 and BN853_RS04480 | -
rxn05383_c0: 3-methylbutanoyl-CoA:[acyl-carrier-protein] transferase | Isovaleryl-CoA + ACP ⇌ CoA + H+ + isovaleryl-ACP | cytosol | 2.3.1.0 | BN853_RS01875 | -
rxn05384_c0: 3-methylbutanoyl-ACP:malonyl-[acyl-carrier-protein] C-acyltransferase (decarboxylating) | Malonyl-acyl-carrierprotein- + isovaleryl-ACP → CO2 + ACP + 5-methyl-3-oxo-hexanoyl-ACP | cytosol | 2.3.1.0 | BN853_RS01865 and BN853_RS01885 | -
rxn05385_c0: 5-methyl-3-oxo-hexanoyl-ACP:NADP+ oxidoreductase | NADPH + H+ + 5-methyl-3-oxo-hexanoyl-ACP ⇌ NADP + 5-methyl-3-hydroxy-hexanoyl-ACP | cytosol | 1.1.1.0 | BN853_RS04000 and BN853_RS01880 and BN853_RS04745 | -
rxn05386_c0: 5-methyl-3-hydroxy-hexanoyl-ACP hydro-lyase | 5-methyl-3-hydroxy-hexanoyl-ACP → H2O + 5-methyl-trans-hex-2-enoyl-ACP | cytosol | 4.2.1.0 | - | -
rxn05439_c0: 5-methyl-trans-hex-2-enoyl-ACP:NAD+ oxidoreductase (A-specific) | NADH + H+ + 5-methyl-trans-hex-2-enoyl-ACP → NAD + 5-methyl-hexanoyl-ACP | cytosol | 1.3.1.0 | - | -
rxn05388_c0: 5-methyl-hexanoyl-ACP:malonyl-[acyl-carrier-protein] C-acyltransferase (decarboxylating) | Malonyl-acyl-carrierprotein- + 5-methyl-hexanoyl-ACP → CO2 + ACP + 7-methyl-3-oxo-octanoyl-ACP | cytosol | 2.3.1.0 | BN853_RS01865 and BN853_RS01885 | -
rxn05389_c0: 7-methyl-3-oxo-octanoyl-ACP:NADP+ oxidoreductase | NADPH + H+ + 7-methyl-3-oxo-octanoyl-ACP ⇌ NADP + 7-methyl-3-hydroxy-octanoyl-ACP | cytosol | 1.1.1.0 | BN853_RS04000 and BN853_RS01880 and BN853_RS04745 | -
rxn05390_c0: 7-methyl-3-hydroxy-octanoyl-ACP hydro-lyase | 7-methyl-3-hydroxy-octanoyl-ACP → H2O + 7-methyl-trans-oct-2-enoyl-ACP | cytosol | 4.2.1.0 | - | -
rxn05440_c0: 7-methyl-trans-oct-2-enoyl-ACP:NAD+ oxidoreductase (A-specific) | NADH + H+ + 7-methyl-trans-oct-2-enoyl-ACP → NAD + 7-methyl-octanoyl-ACP | cytosol | 1.3.1.0 | - | -
rxn05392_c0: 7-methyl-octanoyl-ACP:malonyl-[acyl-carrier-protein] C-acyltransferase (decarboxylating) | Malonyl-acyl-carrierprotein- + 7-methyl-octanoyl-ACP → CO2 + ACP + 9-methyl-3-oxo-decanoyl-ACP | cytosol | 2.3.1.0 | BN853_RS01865 and BN853_RS01885 | -
rxn05393_c0: 9-methyl-3-oxo-decanoyl-ACP:NADP+ oxidoreductase | NADPH + H+ + 9-methyl-3-oxo-decanoyl-ACP ⇌ NADP + 9-methyl-3-hydroxy-decanoyl-ACP | cytosol | 1.1.1.0 | BN853_RS04000 and BN853_RS01880 and BN853_RS04745 | -
rxn05394_c0: 9-methyl-3-hydroxy-decanoyl-ACP hydro-lyase | 9-methyl-3-hydroxy-decanoyl-ACP → H2O + 9-methyl-trans-dec-2-enoyl-ACP | cytosol | 4.2.1.0 | - | -
rxn05441_c0: 9-methyl-trans-dec-2-enoyl-ACP:NAD+ oxidoreductase (A-specific) | NADH + H+ + 9-methyl-trans-dec-2-enoyl-ACP → NAD + 9-methyl-decanoyl-ACP | cytosol | 1.3.1.0 | - | -
rxn05396_c0: 9-methyl-decanoyl-ACP:malonyl-[acyl-carrier-protein] C-acyltransferase (decarboxylating) | Malonyl-acyl-carrierprotein- + 9-methyl-decanoyl-ACP → CO2 + ACP + 11-methyl-3-oxo-dodecanoyl-ACP | cytosol | 2.3.1.0 | BN853_RS01865 and BN853_RS01885 | -